One subsystem of EMBL GEMs Clostridium baratii str Sullivan, a genome-scale metabolic model of Clostridium baratii str Sullivan: 7 reactions and 4 genes.
The model file names no subsystems; reactions are grouped by the subsystem or pathway that their identifiers have in BiGG, VMH, KEGG or MetaCyc, so a group may be only a fragment of its pathway.

reaction | equation | compartment | EC | gene rule | PMID
L-alanyl-gamma-L-glutamate peptidase | L-alanine-L-glutamate + H2O → L-Alanine + L-Glutamate | cytosol | 3.4.13.18 | WP_039313634.1 | -
Murein D,D-endopeptidase (murein4px4p) (periplasm) | H2O + Two disacharide linked murein units, tetrapeptide corsslinked tetrapeptide (A2pm->D-ala) (middle of chain) → Two linked disacharide tetrapeptide murein units (uncrosslinked, middle of chain) | periplasm | - | - | -
Murein lytic transglycosylase (murein4p4p) (periplasm) | Two linked disacharide tetrapeptide murein units (uncrosslinked, middle of chain) → 2 N-Acetyl-D-glucosamine(anhydrous)N-Acetylmuramyl-tetrapeptide | periplasm | - | WP_039314330.1 | -
N-Acetyl-D-glucosamine(anhydrous)N-Acetylmuramyl-tetrapeptide amidase (periplasm) | N-Acetyl-D-glucosamine(anhydrous)N-Acetylmuramyl-tetrapeptide + H2O → L-alanine-D-glutamate-meso-2,6-diaminoheptanedioate-D-alanine + N-Acetyl-D-glucosamine(anhydrous)N-Acetylmuramic acid | periplasm | - | WP_052139627.1 | -
Tetrapeptide (LalaDgluMdapDala) transport via ABC system (periplasm) | ATP [cytosol] + H2O [cytosol] + L-alanine-D-glutamate-meso-2,6-diaminoheptanedioate-D-alanine [periplasm] → L-alanine-D-glutamate-meso-2,6-diaminoheptanedioate-D-alanine [cytosol] + ADP [cytosol] + H+ [cytosol] + Phosphate [cytosol] | several | - | - | -
UDP-N-acetylmuramate:L-alanyl-gamma-D-glutamyl-meso-diaminopimelate-D-alanine ligase | L-alanine-D-glutamate-meso-2,6-diaminoheptanedioate-D-alanine + ATP + UDP-N-acetylmuramate → ADP + H+ + Phosphate + UDP-N-acetylmuramoyl-L-alanyl-D-gamma-glutamyl-meso-2,6-diaminopimelate-D-alanine | cytosol | - | - | -
UDP-N-acetylmuramoyl-L-alanyl-D-gamma-glutamyl-meso-2,6-diaminopimelate-D-alanine L,D-carboxypeptidase | H2O + UDP-N-acetylmuramoyl-L-alanyl-D-gamma-glutamyl-meso-2,6-diaminopimelate-D-alanine → D-Alanine + UDP-N-acetylmuramoyl-L-alanyl-D-gamma-glutamyl-meso-2,6-diaminopimelate | cytosol | - | WP_080753093.1 | -

Genes: WP_052139627.1, WP_039313634.1, WP_039314330.1, WP_080753093.1

Subsystem: Murein Recycling